AGORA2 Helicobacter pylori v225d: Ubiquinone and other terpenoid-quinone biosynthesis
Organism: Helicobacter pylori v225d
19 reactions and 8 genes.
Reactions are grouped by the subsystem they have in other AGORA2 strains.

- 2-Demethylmenaquinone 8 + S-Adenosyl-L-methionine <-> S-Adenosyl-L-homocysteine + H+ + Menaquinone 8 in the cytoplasm. S-adenosylmethione:2-demthylmenaquinone methyltransferase (menaquinone 8), encoded by 637913.3.1519.peg.
- chorismate -> 3-[(1-Carboxyvinyl)oxy]benzoate + H2O in the cytoplasm. Chorismate dehydratase, encoded by 637913.3.786.peg.
- 3-[(1-Carboxyvinyl)oxy]benzoate + S-Adenosyl-L-methionine + H2O -> 6-Amino-6-deoxyfutalosine + Bicarbonate + L-methionine in the cytoplasm. Aminodeoxyfutalosine synthase, encoded by 637913.3.659.peg.
- 6-Amino-6-deoxyfutalosine + H2O -> Futalosinate + Ammonium in the cytoplasm. Aminodeoxyfutalosine deaminase, encoded by 637913.3.93.peg.
- Futalosinate + H2O -> Dehypoxanthine futalosinate + Hypoxanthine in the cytoplasm. Futalosine hydrolase, encoded by 637913.3.93.peg.
- S-Adenosyl-L-methionine + Dehypoxanthine futalosinate -> Cyclic dehypoxanthine futalosine + 5-Deoxyadenosine + H+ + L-methionine in the cytoplasm. Dehypoxanthine futalosine:S-adenosyl-L-methionine oxidoreductase (cyclizing), encoded by 637913.3.661.peg.
- Cyclic dehypoxanthine futalosine -> 1,4-dihydroxy-6-naphthoate + D-Glyceraldehyde in the cytoplasm. 1,4-dihydroxy-6-naphthoate synthase (predicted reaction), encoded by 637913.3.165.peg.
- 1,4-dihydroxy-6-naphthoate + H+ + all-trans-Octaprenyl diphosphate -> 2-Demethylmenaquinol 8 + CO2 + Diphosphate in the cytoplasm. 1,4-dihydroxy-6-naphthoate octaprenyltransferase (predicted reaction), encoded by 637913.3.1065.peg or 637913.3.1374.peg.
- 2-Demethylmenaquinol 8 + S-Adenosyl-L-methionine -> S-Adenosyl-L-homocysteine + H+ + Menaquinol 8 in the cytoplasm. S-adenosylmethione:2-demthylmenaquinole methyltransferase (menaquinone 8) (EC 2.1.1.163), no gene assigned.
- 6-Amino-6-deoxyfutalosine + H2O -> Adenine + Dehypoxanthine futalosinate + H+ in the cytoplasm. Aminodeoxyfutalosine nucleosidase, encoded by 637913.3.93.peg.
- chorismate -> 4-hydroxybenzoate + Pyruvate in the cytoplasm. Chorismate pyruvate lyase (EC 4.1.3.40), no gene assigned.
- 4-hydroxybenzoate + all-trans-Octaprenyl diphosphate -> 3-Octaprenyl-4-hydroxybenzoate + Diphosphate in the cytoplasm. Hydroxybenzoate octaprenyltransferase (EC 2.5.1.39), no gene assigned.
- 3-Octaprenyl-4-hydroxybenzoate + H+ -> 2-Octaprenylphenol + CO2 in the cytoplasm. Octaprenyl-hydroxybenzoate decarboxylase (EC 4.1.1.-), no gene assigned.
- 2-Octaprenylphenol + 2 ATP + 3 H2O + NAD+ -> 2-Octaprenyl-6-hydroxyphenol + 2 ADP + 3 H+ + NADH + 2 phosphate in the cytoplasm. 2-Octaprenylphenol hydroxylase (anaerobic), no gene assigned.
- 2-Octaprenyl-6-hydroxyphenol + S-Adenosyl-L-methionine -> 2-Octaprenyl-6-methoxyphenol + S-Adenosyl-L-homocysteine + H+ in the cytoplasm. 2-octaprenyl-6-hydroxyphenol methylase (EC 2.1.1.222, 2.1.1.64), no gene assigned.
- 2-Octaprenyl-6-methoxyphenol + 2 ATP + 3 H2O + NAD+ -> 2-Octaprenyl-6-methoxy-1,4-benzoquinol + 2 ADP + 3 H+ + NADH + 2 phosphate in the cytoplasm. 2-octaprenyl-6-methoxyphenol hydroxylase (anaerobic) (EC 1.14.13.-), no gene assigned.
- 2-Octaprenyl-6-methoxy-1,4-benzoquinol + S-Adenosyl-L-methionine -> 2-Octaprenyl-3-methyl-6-methoxy- 1,4-benzoquinol + S-Adenosyl-L-homocysteine + H+ in the cytoplasm. 2-Octaprenyl-6-methoxy-benzoquinol methylase (EC 2.1.1.201), no gene assigned.
- 2-Octaprenyl-3-methyl-6-methoxy- 1,4-benzoquinol + 2 ATP + 3 H2O + NAD+ -> 2-Octaprenyl-3-methyl-5-hydroxy-6-methoxy-1,4-benzoquinol + 2 ADP + 3 H+ + NADH + 2 phosphate in the cytoplasm. 2-Octaprenyl-3-methyl-6-methoxy-1,4-benzoquinol hydroxylase (anaerobic) (EC 1.14.13.-), no gene assigned.
- 2-Octaprenyl-3-methyl-5-hydroxy-6-methoxy-1,4-benzoquinol + S-Adenosyl-L-methionine -> S-Adenosyl-L-homocysteine + H+ + Ubiquinol-8 in the cytoplasm. 3-Dimethylubiquinonol 3-methyltransferase (EC 2.1.1.64), no gene assigned.